Path2Models BMID000000140744: Valine, leucine and isoleucine degradation
Organism: Pasteurella multocida 36950
10 reactions and 8 genes.
The model assigns no subsystems; reactions are grouped by the KEGG pathway of their KEGG reaction, so a group may be only a fragment of its pathway. Arrows are two-way because the pipeline did not curate directions.

1. L-Isoleucine:oxygen oxidoreductase (deaminating) (MNXR5949_i), EC 1.4.3.2
   H2O + L-isoleucine zwitterion + dioxygen <=> NH4(+) + hydrogen peroxide + (S)-3-methyl-2-oxovalerate  (intracellular)
   Genes: Pmu_06330

2. L-Isoleucine:2-oxoglutarate aminotransferase (MNXR31743_i), EC 2.6.1.42, 2.6.1.67
   2-oxoglutarate + L-isoleucine zwitterion <=> (S)-3-methyl-2-oxovalerate + L-glutamate  (intracellular)
   Genes: Pmu_06330 or MetaCyc_GJSX_623_MONOMER

3. R07603 (MNXR60447_i), EC 1.2.4.4
   2 H(+) + (S)-3-methyl-2-oxovalerate + Thiamine diphosphate <=> CO(2) + 2-Methyl-1-hydroxybutyl-TPP  (intracellular)
   Genes: Pmu_09810

4. R07604 (MNXR60448_i), EC 1.2.4.4
   H(+) + [Dihydrolipoyllysine-residue (2-methylpropanoyl)transferase] S-(2-methylbutanoyl)dihydrolipoyllysine + Thiamine diphosphate <=> 2-Methyl-1-hydroxybutyl-TPP + Enzyme N6-(lipoyl)lysine  (intracellular)
   Genes: Pmu_09810

5. enzyme N6-(dihydrolipoyl)lysine:NAD+ oxidoreductase (MNXR60456_i), EC 1.8.1.4
   H(+) + NADH(2-) + Enzyme N6-(lipoyl)lysine <=> dihydrolipoylprotein + NAD(+)  (intracellular)
   Genes: Pmu_09810 or Pmu_10280 or Pmu_10290 or Pmu_09820 or Pmu_09830

6. (S)-2-methylbutanoyl-CoA:enzyme N6-(dihydrolipoyl)lysine S-(2-methylbutanoyl)transferase (MNXR59455_i), EC 2.3.1.168
   dihydrolipoylprotein + 2-methylbutanoyl-CoA <=> CoA + [Dihydrolipoyllysine-residue (2-methylpropanoyl)transferase] S-(2-methylbutanoyl)dihydrolipoyllysine  (intracellular)
   Genes: Pmu_09810

7. L-leucine:NAD+ oxidoreductase (deaminating) (MNXR5732_i), EC 1.4.1.9
   H(+) + NADH(2-) + NH4(+) + 4-methyl-2-oxopentanoate <=> L-leucine zwitterion + H2O + NAD(+)  (intracellular)
   Genes: Pmu_06330

8. L-Leucine:2-oxoglutarate aminotransferase (MNXR31792_i), EC 2.6.1.42, 2.6.1.6, 2.6.1.67
   4-methyl-2-oxopentanoate + L-glutamate <=> L-leucine zwitterion + 2-oxoglutarate  (intracellular)
   Genes: Pmu_06330 or MetaCyc_GJSX_623_MONOMER

9. L-Valine:2-oxoglutarate aminotransferase (MNXR32586_i), EC 2.6.1.42, 2.6.1.6
   3-methyl-2-oxobutanoate + L-glutamate <=> L-valine zwitterion + 2-oxoglutarate  (intracellular)
   Genes: Pmu_06330 or Pmu_12700 or MetaCyc_GJSX_623_MONOMER

10. L-Valine:NAD+ oxidoreductase(deaminating) (MNXR14818_i), EC 1.4.1.23, 1.4.1.9
   H(+) + NADH(2-) + NH4(+) + 3-methyl-2-oxobutanoate <=> L-valine zwitterion + H2O + NAD(+)  (intracellular)
   Genes: Pmu_06330 or Pmu_12700

Genes: Pmu_09810, Pmu_10280, Pmu_10290, Pmu_09820, Pmu_09830, Pmu_06330, Pmu_12700, MetaCyc_GJSX_623_MONOMER